Path2Models BMID000000142842: Toluene degradation
Organism: Thiocystis violascens (strain ATCC 17096 / DSM 198 / 6111)
2 reactions and 2 genes.
The model assigns no subsystems; reactions are grouped by the KEGG pathway of their KEGG reaction, so a group may be only a fragment of its pathway. Arrows are two-way because the pipeline did not curate directions.

1. Toluene,NADPH:oxogen oxidoreductase (3-hydroxylating) (MNXR15357_i), EC 1.14.13.-
   H2O + 3-phenylphenol + NADP(+) <=> H(+) + dioxygen + NADPH + toluene  (intracellular)
   Genes: Thivi_1795

2. toluene,NADH:oxygen oxidoreductase (1,2-hydroxylating) (MNXR7592_i), EC 1.14.12.11
   H(+) + NADH(2-) + dioxygen + toluene <=> toluene-cis-1,2-dihydrodiol + NAD(+)  (intracellular)
   Genes: Thivi_0845

Genes: Thivi_0845, Thivi_1795